One subsystem of AU1 (SystemsBioinformatics/pub-data), a genome-scale metabolic model of Lactiplantibacillus plantarum WCFS1: 4 reactions and 8 genes.

reaction | equation | compartment | EC | gene rule | PMID
Phenylalanine transaminase | 2-Oxoglutarate + L-Phenylalanine <=> Phenylpyruvate + L-Glutamate | cytosol | 2.6.1.1, 2.6.1.5, 2.6.1.57 | (lp_2557) or (lp_2551) or (lp_1739) | -
Methionine transaminase | 4-Methylthio-2-oxobutanoate + L-Glutamate <=> H+ + 2-Oxoglutarate + L-Methionine | cytosol | 2.6.1.5, 2.6.1.57 | lp_1280 | -
Aspartate transaminase | 2-Oxoglutarate + L-Aspartate <=> L-Glutamate + Oxaloacetate | cytosol | 2.6.1.1 | (lp_1280) or (lp_0874) or (lp_2684) or (lp_1739) or (lp_0339) or (lp_2057) | -
Histidinol-phosphate transaminase | 3-(Imidazol-4-yl)-2-oxopropyl phosphate + L-Glutamate => L-Histidinol phosphate + 2-Oxoglutarate | cytosol | 2.6.1.9 | lp_2551 | -

Genes: lp_2557, lp_2551, lp_1739, lp_1280, lp_0874, lp_2684, lp_0339, lp_2057

Subsystem: map00960